Glyoxylate and dicarboxylate metabolism in Citrobacter freundii 4 7 47CFAA
Subsystem of AGORA2 Citrobacter freundii 4 7 47CFAA, a genome-scale metabolic model of Citrobacter freundii 4 7 47CFAA, version 2.01. It holds 18 reactions and 42 genes.

reaction | equation | compartment | EC | gene rule | PMID
2H3OGL: 2-Hydroxy-3-oxoadipate glyoxylate-lyase (carboxylating) | 2-Hydroxy-3-oxoadipate + Carbon dioxide ⇌ 2-Oxoglutarate + glyoxylate + proton | cytosol | - | HMPREF9428_RS01460 or WP_003834726.1 | -
GLXCL: glyoxalate carboligase | 2 glyoxylate + proton → 2-Hydroxy-3-oxopropanoate + Carbon dioxide | cytosol | 4.1.1.47 | HMPREF9428_RS10675 or WP_003831091.1 | -
HPYRI: hydroxypyruvate isomerase | 3-hydroxypyruvate ⇌ 2-Hydroxy-3-oxopropanoate | cytosol | 5.3.1.22 | HMPREF9428_RS10670 or WP_003831092.1 | -
TRSAR: tartronate semialdehyde reductase irreversible | 2-Hydroxy-3-oxopropanoate + proton + Nicotinamide adenine dinucleotide - reduced → D-glycerate + Nicotinamide adenine dinucleotide | cytosol | - | (HMPREF9428_RS10665 or WP_003828600.1 or WP_003831093.1 or HMPREF9428_RS16435) or (WP_003828600.1 or HMPREF9428_RS10665 or HMPREF9428_RS16435 or WP_003831093.1) | -
GLYCK2: Glycerate Kinase | ATP + D-glycerate → D-Glycerate 2-phosphate + ADP + proton | cytosol | 2.7.1.165, 2.7.1.31 | HMPREF9428_RS00830 or WP_003832785.1 or HMPREF9428_RS06305 or HMPREF9428_RS13750 or WP_003830096.1 | -
TRSARry: tartronate semialdehyde reductase, NADP | 2-Hydroxy-3-oxopropanoate + proton + Nicotinamide adenine dinucleotide phosphate - reduced ⇌ D-glycerate + Nicotinamide adenine dinucleotide phosphate | cytosol | 1.1.1.60 | (HMPREF9428_RS16435 or WP_003831093.1 or WP_003828600.1 or HMPREF9428_RS10665) or (HMPREF9428_RS16435 or WP_003831093.1 or WP_003828600.1 or HMPREF9428_RS10665) | -
GLXO1: Glyoxylate Oxidase | glyoxylate + Water + Nicotinamide adenine dinucleotide → 2 proton + Nicotinamide adenine dinucleotide - reduced + oxalate(2-) | cytosol | - | gapA [WP_003030697.1] or WP_003827344.1 or WP_003833186.1 or WP_003835050.1 | -
GLXS: Glyoxylate synthase, reversible | Coenzyme A + proton + L-malate ⇌ Acetyl-CoA + glyoxylate + Water | cytosol | 2.3.3.9 | 742730.3.635_44.peg | -
3HBCOAOX: (R)-3-Hydroxybutanoyl-CoA:NADP+ oxidoreductase | (R)-3-hydroxybutanoyl-CoA(4-) + Nicotinamide adenine dinucleotide phosphate ⇌ Acetoacetyl-CoA + proton + Nicotinamide adenine dinucleotide phosphate - reduced | cytosol | - | HMPREF9428_RS04545 or HMPREF9428_RS04545 | -
FDH: Formate Dehydrogenase | Formate + Nicotinamide adenine dinucleotide → Carbon dioxide + Nicotinamide adenine dinucleotide - reduced | cytosol | 1.2.1.2 | HMPREF9428_RS05620 or (HMPREF9428_RS05610 or HMPREF9428_RS05605) or HMPREF9428_RS05615 or HMPREF9428_RS17125 or (HMPREF9428_RS23150 or HMPREF9428_RS23155) or HMPREF9428_RS23140 or HMPREF9428_RS23145 or HMPREF9428_RS23160 | -
GCALDD: Glycolaldehyde Dehydrogenase | glycolaldehyde + Water + Nicotinamide adenine dinucleotide → glycolate + 2 proton + Nicotinamide adenine dinucleotide - reduced | cytosol | 1.2.1.21 | HMPREF9428_RS05205 | -
GCALDL: Glycoaldehyde:CO2 ligase | Carbon dioxide + glycolaldehyde → proton + 3-hydroxypyruvate | cytosol | 4.1.1.40 | HMPREF9428_RS05065 | -
LCARS: lacaldehyde reductase (S-propane-1,2-diol forming) | proton + (S)-lactaldehyde + Nicotinamide adenine dinucleotide - reduced ⇌ (S)-propane-1,2-diol + Nicotinamide adenine dinucleotide | cytosol | 1.1.1.77 | (WP_003825658.1 or HMPREF9428_RS22205 or WP_003825252.1) or (HMPREF9428_RS22205 or WP_003825658.1 or WP_003825252.1) | -
PGLYCP: Phosphoglycolate Phosphatase | 2-phosphonatoglycolate(3-) + Water → glycolate + hydrogenphosphate | cytosol | 3.1.3.18 | HMPREF9428_RS17605 or WP_003827686.1 | -
TARCGLYLi: (R,R)-tartrate carboxy-lyase (D-glycerate-forming), irreversible | proton + L-tartrate → Carbon dioxide + D-glycerate | cytosol | - | HMPREF9428_RS03940 and HMPREF9428_RS03940 | -
TARTD: L(+)-tartrate dehydratase | L-tartrate → Water + Oxaloacetate | cytosol | 4.2.1.32 | HMPREF9428_RS16815 or HMPREF9428_RS16820 | -
TARTRDH: tartrate dehydrogenase | Nicotinamide adenine dinucleotide + L-tartrate ⇌ proton + Nicotinamide adenine dinucleotide - reduced + Oxaloglycolate | cytosol | 1.1.1.93 | (HMPREF9428_RS03940 and HMPREF9428_RS03940) or (HMPREF9428_RS03940 or WP_003833743.1) | -
TARTRDH2: meso-Tartaric acid:NAD+ oxidoreductase | Nicotinamide adenine dinucleotide + meso-Tartrate ⇌ proton + Nicotinamide adenine dinucleotide - reduced + Oxaloglycolate | cytosol | 1.1.1.93 | (HMPREF9428_RS03940 and HMPREF9428_RS03940) or (HMPREF9428_RS03940 or WP_003833743.1) | -